Reactions with no subsystem in an organism or community that the file does not name (part 60 of 106)
Subsystem of modelKMX_Amylase (edkerk/pcSecYeastSpecies), a genome-scale metabolic model of an organism or community that the file does not name. It holds 17128 reactions and 738 genes.

13421. KLMA_40512 folding into c
   KLMA 40512 peptide -> KLMA 40512 folding  (cytoplasm)

13422. KLMA_40512 Misfolding
   KLMA 40512 folding -> KLMA 40512 misfolding  (cytoplasm)

13423. KLMA_40512 Misfolding
   KLMA 40512 misfolding -> KLMA 40512 subunit  (cytoplasm)

13424. r_KLMA_40512_subunit_degradation
   451 ATP + 451 H2O + KLMA 40512 subunit -> 451 H+ + 451 ADP + 451 phosphate + 23 L-glycine + 19 L-serine + 18 L-glutamate + 12 L-glutamine + 28 L-aspartate + 36 L-alanine + 11 L-asparagine + 20 L-arginine + 21 L-threonine + 3 L-cysteine + 8 L-tryptophan + 5 L-methionine + 17 L-leucine + 27 L-valine + 24 L-isoleucine + 20 L-lysine + 15 L-proline + 16 L-histidine + 16 L-phenylalanine + 9 L-tyrosine  (cytoplasm)

13425. KLMA_40523 folding into c
   KLMA 40523 peptide -> KLMA 40523 folding  (cytoplasm)

13426. KLMA_40523 Misfolding
   KLMA 40523 folding -> KLMA 40523 misfolding  (cytoplasm)

13427. KLMA_40523 Misfolding
   KLMA 40523 misfolding -> KLMA 40523 subunit  (cytoplasm)

13428. r_KLMA_40523_subunit_degradation
   1482 ATP + 1482 H2O + KLMA 40523 subunit -> 1482 H+ + 1482 ADP + 1482 phosphate + 56 L-glycine + 99 L-serine + 82 L-glutamate + 36 L-glutamine + 80 L-aspartate + 59 L-alanine + 56 L-asparagine + 52 L-arginine + 61 L-threonine + 13 L-cysteine + 10 L-tryptophan + 28 L-methionine + 102 L-leucine + 67 L-valine + 71 L-isoleucine + 101 L-lysine + 63 L-proline + 26 L-histidine + 52 L-phenylalanine + 27 L-tyrosine  (cytoplasm)

13429. KLMA_40524 folding into c
   KLMA 40524 peptide -> KLMA 40524 folding  (cytoplasm)

13430. KLMA_40524 Misfolding
   KLMA 40524 folding -> KLMA 40524 misfolding  (cytoplasm)

13431. KLMA_40524 Misfolding
   KLMA 40524 misfolding -> KLMA 40524 subunit  (cytoplasm)

13432. r_KLMA_40524_subunit_degradation
   542 ATP + 542 H2O + KLMA 40524 subunit -> 542 H+ + 542 ADP + 542 phosphate + 29 L-glycine + 31 L-serine + 31 L-glutamate + 14 L-glutamine + 30 L-aspartate + 29 L-alanine + 18 L-asparagine + 21 L-arginine + 18 L-threonine + 8 L-cysteine + L-tryptophan + 12 L-methionine + 28 L-leucine + 36 L-valine + 35 L-isoleucine + 29 L-lysine + 16 L-proline + 11 L-histidine + 12 L-phenylalanine + 9 L-tyrosine  (cytoplasm)

13433. KLMA_40526 folding into c
   KLMA 40526 peptide -> KLMA 40526 folding  (cytoplasm)

13434. KLMA_40526 Misfolding
   KLMA 40526 folding -> KLMA 40526 misfolding  (cytoplasm)

13435. KLMA_40526 Misfolding
   KLMA 40526 misfolding -> KLMA 40526 subunit  (cytoplasm)

13436. r_KLMA_40526_subunit_degradation
   2662 ATP + 2662 H2O + KLMA 40526 subunit -> 2662 H+ + 2662 ADP + 2662 phosphate + 131 L-glycine + 138 L-serine + 149 L-glutamate + 75 L-glutamine + 109 L-aspartate + 153 L-alanine + 90 L-asparagine + 77 L-arginine + 144 L-threonine + 11 L-cysteine + 22 L-tryptophan + 41 L-methionine + 182 L-leucine + 158 L-valine + 124 L-isoleucine + 135 L-lysine + 100 L-proline + 38 L-histidine + 103 L-phenylalanine + 69 L-tyrosine  (cytoplasm)

13437. KLMA_40528 signal peptide recognition
   KLMA 40528 peptide -> KLMA 40528 translocate 1  (cytoplasm)

13438. KLMA_40528 signal peptide recognition
   KLMA 40528 translocate 1 -> KLMA 40528 translocate 2  (cytoplasm)

13439. Biding of KLMA_40528-SRPC-SRC to the translocator SEC61C SRCPC and SRC dissociation
   2 H2O + 2 GTP + KLMA 40528 translocate 2 -> H+ + 2 phosphate + 2 GDP + KLMA 40528 translocate 3  (cytoplasm)

13440. Biding of KLMA_40528-SRPC-SRC to the translocator SEC61C alternative SRCPC and SRC dissociation
   2 H2O + 2 GTP + KLMA 40528 translocate 2 -> H+ + 2 phosphate + 2 GDP + KLMA 40528 translocate 3  (cytoplasm)

13441. KLMA_40537_Post_translation_PSTA_sec_RAC_complex
   KLMA 40537 peptide -> KLMA 40537 translocate 1  (cytoplasm)

13442. KLMA_40537_Post_translation_PSTA_sec_Ssa1_Ydj1_Snl1_complex
   ATP + H2O + KLMA 40537 translocate 1 -> H+ + ADP + phosphate + KLMA 40537 translocate 2  (cytoplasm)

13443. KLMA_40537_Post_translation_PSTA_sec_SEC61SEC63C_complex
   KLMA 40537 translocate 2 -> KLMA 40537 translocate 3  (cytoplasm)

13444. KLMA_40539_Post_translation_PSTB_sec_Sgt2_Get4_Get5_complex
   KLMA 40539 peptide -> KLMA 40539 translocate 1  (cytoplasm)

13445. KLMA_40539_Post_translation_PSTB_sec_Get3_complex
   ATP + H2O + KLMA 40539 translocate 1 -> H+ + ADP + phosphate + KLMA 40539 translocate 2  (cytoplasm)

13446. KLMA_40552 folding into c
   KLMA 40552 peptide -> KLMA 40552 folding  (cytoplasm)

13447. KLMA_40552 Misfolding
   KLMA 40552 folding -> KLMA 40552 misfolding  (cytoplasm)

13448. KLMA_40552 Misfolding
   KLMA 40552 misfolding -> KLMA 40552 subunit  (cytoplasm)

13449. r_KLMA_40552_subunit_degradation
   673 ATP + 673 H2O + KLMA 40552 subunit -> 673 H+ + 673 ADP + 673 phosphate + 38 L-glycine + 36 L-serine + 28 L-glutamate + 16 L-glutamine + 29 L-aspartate + 44 L-alanine + 22 L-asparagine + 15 L-arginine + 41 L-threonine + 8 L-cysteine + 4 L-tryptophan + 12 L-methionine + 43 L-leucine + 47 L-valine + 42 L-isoleucine + 39 L-lysine + 19 L-proline + 10 L-histidine + 12 L-phenylalanine + 14 L-tyrosine  (cytoplasm)

13450. KLMA_40556 folding into c
   KLMA 40556 peptide -> KLMA 40556 folding  (cytoplasm)

13451. KLMA_40556 Misfolding
   KLMA 40556 folding -> KLMA 40556 misfolding  (cytoplasm)

13452. KLMA_40556 Misfolding
   KLMA 40556 misfolding -> KLMA 40556 subunit  (cytoplasm)

13453. r_KLMA_40556_subunit_degradation
   247 ATP + 247 H2O + KLMA 40556 subunit -> 247 H+ + 247 ADP + 247 phosphate + 15 L-glycine + 10 L-serine + 13 L-glutamate + 4 L-glutamine + 12 L-aspartate + 14 L-alanine + 8 L-asparagine + 9 L-arginine + 11 L-threonine + L-cysteine + 6 L-tryptophan + 6 L-methionine + 27 L-leucine + 9 L-valine + 9 L-isoleucine + 10 L-lysine + 7 L-proline + 5 L-histidine + 12 L-phenylalanine + 3 L-tyrosine  (cytoplasm)

13454. KLMA_40569 signal peptide recognition
   KLMA 40569 peptide -> KLMA 40569 translocate 1  (cytoplasm)

13455. KLMA_40569 signal peptide recognition
   KLMA 40569 translocate 1 -> KLMA 40569 translocate 2  (cytoplasm)

13456. Biding of KLMA_40569-SRPC-SRC to the translocator SEC61C SRCPC and SRC dissociation
   2 H2O + 2 GTP + KLMA 40569 translocate 2 -> H+ + 2 phosphate + 2 GDP + KLMA 40569 translocate 3  (cytoplasm)

13457. Biding of KLMA_40569-SRPC-SRC to the translocator SEC61C alternative SRCPC and SRC dissociation
   2 H2O + 2 GTP + KLMA 40569 translocate 2 -> H+ + 2 phosphate + 2 GDP + KLMA 40569 translocate 3  (cytoplasm)

13458. KLMA_40571 folding into c
   KLMA 40571 peptide -> KLMA 40571 folding  (cytoplasm)

13459. KLMA_40571 Misfolding
   KLMA 40571 folding -> KLMA 40571 misfolding  (cytoplasm)

13460. KLMA_40571 Misfolding
   KLMA 40571 misfolding -> KLMA 40571 subunit  (cytoplasm)

13461. r_KLMA_40571_subunit_degradation
   243 ATP + 243 H2O + KLMA 40571 subunit -> 243 H+ + 243 ADP + 243 phosphate + 14 L-glycine + 17 L-serine + 17 L-glutamate + 2 L-glutamine + 11 L-aspartate + 12 L-alanine + 7 L-asparagine + 8 L-arginine + 15 L-threonine + L-cysteine + L-tryptophan + 5 L-methionine + 13 L-leucine + 13 L-valine + 8 L-isoleucine + 19 L-lysine + 7 L-proline + L-histidine + 12 L-phenylalanine + 5 L-tyrosine  (cytoplasm)

13462. KLMA_40573_Post_translation_PSTA_sec_RAC_complex
   KLMA 40573 peptide -> KLMA 40573 translocate 1  (cytoplasm)

13463. KLMA_40573_Post_translation_PSTA_sec_Ssa1_Ydj1_Snl1_complex
   ATP + H2O + KLMA 40573 translocate 1 -> H+ + ADP + phosphate + KLMA 40573 translocate 2  (cytoplasm)

13464. KLMA_40573_Post_translation_PSTA_sec_SEC61SEC63C_complex
   KLMA 40573 translocate 2 -> KLMA 40573 translocate 3  (cytoplasm)

13465. KLMA_40583 signal peptide recognition
   KLMA 40583 peptide -> KLMA 40583 translocate 1  (cytoplasm)

13466. KLMA_40583 signal peptide recognition
   KLMA 40583 translocate 1 -> KLMA 40583 translocate 2  (cytoplasm)

13467. Biding of KLMA_40583-SRPC-SRC to the translocator SEC61C SRCPC and SRC dissociation
   2 H2O + 2 GTP + KLMA 40583 translocate 2 -> H+ + 2 phosphate + 2 GDP + KLMA 40583 translocate 3  (cytoplasm)

13468. Biding of KLMA_40583-SRPC-SRC to the translocator SEC61C alternative SRCPC and SRC dissociation
   2 H2O + 2 GTP + KLMA 40583 translocate 2 -> H+ + 2 phosphate + 2 GDP + KLMA 40583 translocate 3  (cytoplasm)

13469. KLMA_40587 folding into c
   KLMA 40587 peptide -> KLMA 40587 folding  (cytoplasm)

13470. KLMA_40587 Misfolding
   KLMA 40587 folding -> KLMA 40587 misfolding  (cytoplasm)

13471. KLMA_40587 Misfolding
   KLMA 40587 misfolding -> KLMA 40587 subunit  (cytoplasm)

13472. r_KLMA_40587_subunit_degradation
   234 ATP + 234 H2O + KLMA 40587 subunit -> 234 H+ + 234 ADP + 234 phosphate + 15 L-glycine + 9 L-serine + 18 L-glutamate + 8 L-glutamine + 7 L-aspartate + 15 L-alanine + 4 L-asparagine + 6 L-arginine + 4 L-threonine + 4 L-methionine + 24 L-leucine + 9 L-valine + 12 L-isoleucine + 15 L-lysine + 10 L-proline + 2 L-histidine + 15 L-phenylalanine + 4 L-tyrosine  (cytoplasm)

13473. KLMA_40592 signal peptide recognition
   KLMA 40592 peptide -> KLMA 40592 translocate 1  (cytoplasm)

13474. KLMA_40592 signal peptide recognition
   KLMA 40592 translocate 1 -> KLMA 40592 translocate 2  (cytoplasm)

13475. Biding of KLMA_40592-SRPC-SRC to the translocator SEC61C SRCPC and SRC dissociation
   2 H2O + 2 GTP + KLMA 40592 translocate 2 -> H+ + 2 phosphate + 2 GDP + KLMA 40592 translocate 3  (cytoplasm)

13476. Biding of KLMA_40592-SRPC-SRC to the translocator SEC61C alternative SRCPC and SRC dissociation
   2 H2O + 2 GTP + KLMA 40592 translocate 2 -> H+ + 2 phosphate + 2 GDP + KLMA 40592 translocate 3  (cytoplasm)

13477. KLMA_40627 signal peptide recognition
   KLMA 40627 peptide -> KLMA 40627 translocate 1  (cytoplasm)

13478. KLMA_40627 signal peptide recognition
   KLMA 40627 translocate 1 -> KLMA 40627 translocate 2  (cytoplasm)

13479. Biding of KLMA_40627-SRPC-SRC to the translocator SEC61C SRCPC and SRC dissociation
   2 H2O + 2 GTP + KLMA 40627 translocate 2 -> H+ + 2 phosphate + 2 GDP + KLMA 40627 translocate 3  (cytoplasm)

13480. Biding of KLMA_40627-SRPC-SRC to the translocator SEC61C alternative SRCPC and SRC dissociation
   2 H2O + 2 GTP + KLMA 40627 translocate 2 -> H+ + 2 phosphate + 2 GDP + KLMA 40627 translocate 3  (cytoplasm)

13481. KLMA_50001 signal peptide recognition
   KLMA 50001 peptide -> KLMA 50001 translocate 1  (cytoplasm)

13482. KLMA_50001 signal peptide recognition
   KLMA 50001 translocate 1 -> KLMA 50001 translocate 2  (cytoplasm)

13483. Biding of KLMA_50001-SRPC-SRC to the translocator SEC61C SRCPC and SRC dissociation
   2 H2O + 2 GTP + KLMA 50001 translocate 2 -> H+ + 2 phosphate + 2 GDP + KLMA 50001 translocate 3  (cytoplasm)

13484. Biding of KLMA_50001-SRPC-SRC to the translocator SEC61C alternative SRCPC and SRC dissociation
   2 H2O + 2 GTP + KLMA 50001 translocate 2 -> H+ + 2 phosphate + 2 GDP + KLMA 50001 translocate 3  (cytoplasm)

13485. KLMA_50016 folding into c
   KLMA 50016 peptide -> KLMA 50016 folding  (cytoplasm)

13486. KLMA_50016 Misfolding
   KLMA 50016 folding -> KLMA 50016 misfolding  (cytoplasm)

13487. KLMA_50016 Misfolding
   KLMA 50016 misfolding -> KLMA 50016 subunit  (cytoplasm)

13488. r_KLMA_50016_subunit_degradation
   586 ATP + 586 H2O + KLMA 50016 subunit -> 586 H+ + 586 ADP + 586 phosphate + 50 L-glycine + 23 L-serine + 31 L-glutamate + 9 L-glutamine + 25 L-aspartate + 35 L-alanine + 16 L-asparagine + 14 L-arginine + 17 L-threonine + 11 L-cysteine + 6 L-tryptophan + 14 L-methionine + 32 L-leucine + 41 L-valine + 30 L-isoleucine + 31 L-lysine + 17 L-proline + 18 L-histidine + 19 L-phenylalanine + 13 L-tyrosine  (cytoplasm)

13489. KLMA_50017 folding into c
   KLMA 50017 peptide -> KLMA 50017 folding  (cytoplasm)

13490. KLMA_50017 Misfolding
   KLMA 50017 folding -> KLMA 50017 misfolding  (cytoplasm)

13491. KLMA_50017 Misfolding
   KLMA 50017 misfolding -> KLMA 50017 subunit  (cytoplasm)

13492. r_KLMA_50017_subunit_degradation
   496 ATP + 496 H2O + KLMA 50017 subunit -> 496 H+ + 496 ADP + 496 phosphate + 38 L-glycine + 14 L-serine + 26 L-glutamate + 11 L-glutamine + 23 L-aspartate + 26 L-alanine + 11 L-asparagine + 12 L-arginine + 27 L-threonine + 18 L-cysteine + 4 L-tryptophan + 9 L-methionine + 30 L-leucine + 27 L-valine + 26 L-isoleucine + 29 L-lysine + 19 L-proline + 10 L-histidine + 13 L-phenylalanine + 10 L-tyrosine  (cytoplasm)

13493. KLMA_50019 folding into c
   KLMA 50019 peptide -> KLMA 50019 folding  (cytoplasm)

13494. KLMA_50019 Misfolding
   KLMA 50019 folding -> KLMA 50019 misfolding  (cytoplasm)

13495. KLMA_50019 Misfolding
   KLMA 50019 misfolding -> KLMA 50019 subunit  (cytoplasm)

13496. r_KLMA_50019_subunit_degradation
   599 ATP + 599 H2O + KLMA 50019 subunit -> 599 H+ + 599 ADP + 599 phosphate + 47 L-glycine + 33 L-serine + 35 L-glutamate + 18 L-glutamine + 17 L-aspartate + 51 L-alanine + 17 L-asparagine + 18 L-arginine + 24 L-threonine + 5 L-cysteine + 7 L-tryptophan + 9 L-methionine + 31 L-leucine + 42 L-valine + 21 L-isoleucine + 29 L-lysine + 16 L-proline + 5 L-histidine + 17 L-phenylalanine + 20 L-tyrosine  (cytoplasm)

13497. KLMA_50020 signal peptide recognition
   KLMA 50020 peptide -> KLMA 50020 translocate 1  (cytoplasm)

13498. KLMA_50020 signal peptide recognition
   KLMA 50020 translocate 1 -> KLMA 50020 translocate 2  (cytoplasm)

13499. Biding of KLMA_50020-SRPC-SRC to the translocator SEC61C SRCPC and SRC dissociation
   2 H2O + 2 GTP + KLMA 50020 translocate 2 -> H+ + 2 phosphate + 2 GDP + KLMA 50020 translocate 3  (cytoplasm)

13500. Biding of KLMA_50020-SRPC-SRC to the translocator SEC61C alternative SRCPC and SRC dissociation
   2 H2O + 2 GTP + KLMA 50020 translocate 2 -> H+ + 2 phosphate + 2 GDP + KLMA 50020 translocate 3  (cytoplasm)

13501. KLMA_50022 folding into c
   KLMA 50022 peptide -> KLMA 50022 folding  (cytoplasm)

13502. KLMA_50022 Misfolding
   KLMA 50022 folding -> KLMA 50022 misfolding  (cytoplasm)

13503. KLMA_50022 Misfolding
   KLMA 50022 misfolding -> KLMA 50022 subunit  (cytoplasm)

13504. r_KLMA_50022_subunit_degradation
   1781 ATP + 1781 H2O + KLMA 50022 subunit -> 1781 H+ + 1781 ADP + 1781 phosphate + 72 L-glycine + 135 L-serine + 77 L-glutamate + 37 L-glutamine + 89 L-aspartate + 83 L-alanine + 97 L-asparagine + 55 L-arginine + 81 L-threonine + 7 L-cysteine + 12 L-tryptophan + 22 L-methionine + 142 L-leucine + 82 L-valine + 88 L-isoleucine + 97 L-lysine + 69 L-proline + 42 L-histidine + 52 L-phenylalanine + 32 L-tyrosine  (cytoplasm)

13505. KLMA_50024 folding into c
   KLMA 50024 peptide -> KLMA 50024 folding  (cytoplasm)

13506. KLMA_50024 Misfolding
   KLMA 50024 folding -> KLMA 50024 misfolding  (cytoplasm)

13507. KLMA_50024 Misfolding
   KLMA 50024 misfolding -> KLMA 50024 subunit  (cytoplasm)

13508. r_KLMA_50024_subunit_degradation
   421 ATP + 421 H2O + KLMA 50024 subunit -> 421 H+ + 421 ADP + 421 phosphate + 31 L-glycine + 15 L-serine + 21 L-glutamate + 9 L-glutamine + 23 L-aspartate + 26 L-alanine + 11 L-asparagine + 11 L-arginine + 20 L-threonine + 6 L-cysteine + 3 L-tryptophan + 8 L-methionine + 33 L-leucine + 26 L-valine + 19 L-isoleucine + 18 L-lysine + 19 L-proline + 9 L-histidine + 10 L-phenylalanine + 7 L-tyrosine  (cytoplasm)

13509. KLMA_50032 signal peptide recognition
   KLMA 50032 peptide -> KLMA 50032 translocate 1  (cytoplasm)

13510. KLMA_50032 signal peptide recognition
   KLMA 50032 translocate 1 -> KLMA 50032 translocate 2  (cytoplasm)

13511. Biding of KLMA_50032-SRPC-SRC to the translocator SEC61C SRCPC and SRC dissociation
   2 H2O + 2 GTP + KLMA 50032 translocate 2 -> H+ + 2 phosphate + 2 GDP + KLMA 50032 translocate 3  (cytoplasm)

13512. Biding of KLMA_50032-SRPC-SRC to the translocator SEC61C alternative SRCPC and SRC dissociation
   2 H2O + 2 GTP + KLMA 50032 translocate 2 -> H+ + 2 phosphate + 2 GDP + KLMA 50032 translocate 3  (cytoplasm)

13513. KLMA_50036 folding into c
   KLMA 50036 peptide -> KLMA 50036 folding  (cytoplasm)

13514. KLMA_50036 Misfolding
   KLMA 50036 folding -> KLMA 50036 misfolding  (cytoplasm)

13515. KLMA_50036 Misfolding
   KLMA 50036 misfolding -> KLMA 50036 subunit  (cytoplasm)

13516. r_KLMA_50036_subunit_degradation
   361 ATP + 361 H2O + KLMA 50036 subunit -> 361 H+ + 361 ADP + 361 phosphate + 14 L-glycine + 12 L-serine + 25 L-glutamate + 9 L-glutamine + 22 L-aspartate + 15 L-alanine + 20 L-asparagine + 12 L-arginine + 16 L-threonine + 6 L-cysteine + 7 L-tryptophan + 6 L-methionine + 31 L-leucine + 14 L-valine + 16 L-isoleucine + 18 L-lysine + 9 L-proline + 8 L-histidine + 12 L-phenylalanine + 7 L-tyrosine  (cytoplasm)

13517. KLMA_50038 folding into c
   KLMA 50038 peptide -> KLMA 50038 folding  (cytoplasm)

13518. KLMA_50038 Misfolding
   KLMA 50038 folding -> KLMA 50038 misfolding  (cytoplasm)

13519. KLMA_50038 Misfolding
   KLMA 50038 misfolding -> KLMA 50038 subunit  (cytoplasm)

13520. r_KLMA_50038_subunit_degradation
   287 ATP + 287 H2O + KLMA 50038 subunit -> 287 H+ + 287 ADP + 287 phosphate + 18 L-glycine + 17 L-serine + 13 L-glutamate + 5 L-glutamine + 15 L-aspartate + 21 L-alanine + 6 L-asparagine + 13 L-arginine + 11 L-threonine + 4 L-cysteine + L-tryptophan + 5 L-methionine + 19 L-leucine + 13 L-valine + 21 L-isoleucine + 9 L-lysine + 7 L-proline + 13 L-histidine + 10 L-phenylalanine + L-tyrosine  (cytoplasm)

13521. KLMA_50040_Post_translation_PSTA_sec_RAC_complex
   KLMA 50040 peptide -> KLMA 50040 translocate 1  (cytoplasm)

13522. KLMA_50040_Post_translation_PSTA_sec_Ssa1_Ydj1_Snl1_complex
   ATP + H2O + KLMA 50040 translocate 1 -> H+ + ADP + phosphate + KLMA 50040 translocate 2  (cytoplasm)

13523. KLMA_50040_Post_translation_PSTA_sec_SEC61SEC63C_complex
   KLMA 50040 translocate 2 -> KLMA 50040 translocate 3  (cytoplasm)

13524. KLMA_50048 folding into c
   KLMA 50048 peptide -> KLMA 50048 folding  (cytoplasm)

13525. KLMA_50048 Misfolding
   KLMA 50048 folding -> KLMA 50048 misfolding  (cytoplasm)

13526. KLMA_50048 Misfolding
   KLMA 50048 misfolding -> KLMA 50048 subunit  (cytoplasm)

13527. r_KLMA_50048_subunit_degradation
   1110 ATP + 1110 H2O + KLMA 50048 subunit -> 1110 H+ + 1110 ADP + 1110 phosphate + 47 L-glycine + 69 L-serine + 56 L-glutamate + 32 L-glutamine + 53 L-aspartate + 51 L-alanine + 44 L-asparagine + 35 L-arginine + 54 L-threonine + 13 L-cysteine + 11 L-tryptophan + 25 L-methionine + 82 L-leucine + 40 L-valine + 53 L-isoleucine + 62 L-lysine + 32 L-proline + 19 L-histidine + 39 L-phenylalanine + 38 L-tyrosine  (cytoplasm)

13528. KLMA_50049_Post_translation_PSTA_sec_RAC_complex
   KLMA 50049 peptide -> KLMA 50049 translocate 1  (cytoplasm)

13529. KLMA_50049_Post_translation_PSTA_sec_Ssa1_Ydj1_Snl1_complex
   ATP + H2O + KLMA 50049 translocate 1 -> H+ + ADP + phosphate + KLMA 50049 translocate 2  (cytoplasm)

13530. KLMA_50049_Post_translation_PSTA_sec_SEC61SEC63C_complex
   KLMA 50049 translocate 2 -> KLMA 50049 translocate 3  (cytoplasm)

13531. KLMA_50065 signal peptide recognition
   KLMA 50065 peptide -> KLMA 50065 translocate 1  (cytoplasm)

13532. KLMA_50065 signal peptide recognition
   KLMA 50065 translocate 1 -> KLMA 50065 translocate 2  (cytoplasm)

13533. Biding of KLMA_50065-SRPC-SRC to the translocator SEC61C SRCPC and SRC dissociation
   2 H2O + 2 GTP + KLMA 50065 translocate 2 -> H+ + 2 phosphate + 2 GDP + KLMA 50065 translocate 3  (cytoplasm)

13534. Biding of KLMA_50065-SRPC-SRC to the translocator SEC61C alternative SRCPC and SRC dissociation
   2 H2O + 2 GTP + KLMA 50065 translocate 2 -> H+ + 2 phosphate + 2 GDP + KLMA 50065 translocate 3  (cytoplasm)

13535. KLMA_50067 folding into c
   KLMA 50067 peptide -> KLMA 50067 folding  (cytoplasm)

13536. KLMA_50067 Misfolding
   KLMA 50067 folding -> KLMA 50067 misfolding  (cytoplasm)

13537. KLMA_50067 Misfolding
   KLMA 50067 misfolding -> KLMA 50067 subunit  (cytoplasm)

13538. r_KLMA_50067_subunit_degradation
   564 ATP + 564 H2O + KLMA 50067 subunit -> 564 H+ + 564 ADP + 564 phosphate + 27 L-glycine + 25 L-serine + 33 L-glutamate + 9 L-glutamine + 18 L-aspartate + 32 L-alanine + 29 L-asparagine + 20 L-arginine + 24 L-threonine + 6 L-cysteine + 6 L-tryptophan + 4 L-methionine + 40 L-leucine + 32 L-valine + 29 L-isoleucine + 29 L-lysine + 24 L-proline + 6 L-histidine + 23 L-phenylalanine + 19 L-tyrosine  (cytoplasm)

13539. KLMA_50071 signal peptide recognition
   KLMA 50071 peptide -> KLMA 50071 translocate 1  (cytoplasm)

13540. KLMA_50071 signal peptide recognition
   KLMA 50071 translocate 1 -> KLMA 50071 translocate 2  (cytoplasm)

13541. Biding of KLMA_50071-SRPC-SRC to the translocator SEC61C SRCPC and SRC dissociation
   2 H2O + 2 GTP + KLMA 50071 translocate 2 -> H+ + 2 phosphate + 2 GDP + KLMA 50071 translocate 3  (cytoplasm)

13542. Biding of KLMA_50071-SRPC-SRC to the translocator SEC61C alternative SRCPC and SRC dissociation
   2 H2O + 2 GTP + KLMA 50071 translocate 2 -> H+ + 2 phosphate + 2 GDP + KLMA 50071 translocate 3  (cytoplasm)

13543. KLMA_50073_Post_translation_PSTA_sec_RAC_complex
   KLMA 50073 peptide -> KLMA 50073 translocate 1  (cytoplasm)

13544. KLMA_50073_Post_translation_PSTA_sec_Ssa1_Ydj1_Snl1_complex
   ATP + H2O + KLMA 50073 translocate 1 -> H+ + ADP + phosphate + KLMA 50073 translocate 2  (cytoplasm)

13545. KLMA_50073_Post_translation_PSTA_sec_SEC61SEC63C_complex
   KLMA 50073 translocate 2 -> KLMA 50073 translocate 3  (cytoplasm)

13546. KLMA_50076 folding into c
   KLMA 50076 peptide -> KLMA 50076 folding  (cytoplasm)

13547. KLMA_50076 Misfolding
   KLMA 50076 folding -> KLMA 50076 misfolding  (cytoplasm)

13548. KLMA_50076 Misfolding
   KLMA 50076 misfolding -> KLMA 50076 subunit  (cytoplasm)

13549. r_KLMA_50076_subunit_degradation
   461 ATP + 461 H2O + KLMA 50076 subunit -> 461 H+ + 461 ADP + 461 phosphate + 33 L-glycine + 23 L-serine + 19 L-glutamate + 10 L-glutamine + 21 L-aspartate + 28 L-alanine + 17 L-asparagine + 12 L-arginine + 23 L-threonine + 5 L-cysteine + 4 L-tryptophan + 5 L-methionine + 34 L-leucine + 24 L-valine + 21 L-isoleucine + 27 L-lysine + 18 L-proline + 7 L-histidine + 11 L-phenylalanine + 14 L-tyrosine  (cytoplasm)

13550. KLMA_50082 folding into c
   KLMA 50082 peptide -> KLMA 50082 folding  (cytoplasm)

13551. KLMA_50082 Misfolding
   KLMA 50082 folding -> KLMA 50082 misfolding  (cytoplasm)

13552. KLMA_50082 Misfolding
   KLMA 50082 misfolding -> KLMA 50082 subunit  (cytoplasm)

13553. r_KLMA_50082_subunit_degradation
   383 ATP + 383 H2O + KLMA 50082 subunit -> 383 H+ + 383 ADP + 383 phosphate + 24 L-glycine + 26 L-serine + 17 L-glutamate + 8 L-glutamine + 17 L-aspartate + 18 L-alanine + 14 L-asparagine + 2 L-arginine + 15 L-threonine + 4 L-cysteine + 5 L-tryptophan + 5 L-methionine + 27 L-leucine + 15 L-valine + 15 L-isoleucine + 27 L-lysine + 15 L-proline + 9 L-histidine + 16 L-phenylalanine + 17 L-tyrosine  (cytoplasm)

13554. KLMA_50084 folding into c
   KLMA 50084 peptide -> KLMA 50084 folding  (cytoplasm)

13555. KLMA_50084 Misfolding
   KLMA 50084 folding -> KLMA 50084 misfolding  (cytoplasm)

13556. KLMA_50084 Misfolding
   KLMA 50084 misfolding -> KLMA 50084 subunit  (cytoplasm)

13557. r_KLMA_50084_subunit_degradation
   1129 ATP + 1129 H2O + KLMA 50084 subunit -> 1129 H+ + 1129 ADP + 1129 phosphate + 53 L-glycine + 94 L-serine + 53 L-glutamate + 36 L-glutamine + 57 L-aspartate + 33 L-alanine + 43 L-asparagine + 36 L-arginine + 44 L-threonine + 12 L-cysteine + 16 L-tryptophan + 15 L-methionine + 93 L-leucine + 57 L-valine + 60 L-isoleucine + 50 L-lysine + 31 L-proline + 28 L-histidine + 30 L-phenylalanine + 29 L-tyrosine  (cytoplasm)

13558. KLMA_50087_Post_translation_PSTA_sec_RAC_complex
   KLMA 50087 peptide -> KLMA 50087 translocate 1  (cytoplasm)

13559. KLMA_50087_Post_translation_PSTA_sec_Ssa1_Ydj1_Snl1_complex
   ATP + H2O + KLMA 50087 translocate 1 -> H+ + ADP + phosphate + KLMA 50087 translocate 2  (cytoplasm)

13560. KLMA_50087_Post_translation_PSTA_sec_SEC61SEC63C_complex
   KLMA 50087 translocate 2 -> KLMA 50087 translocate 3  (cytoplasm)

13561. KLMA_50112_Post_translation_PSTA_sec_RAC_complex
   KLMA 50112 peptide -> KLMA 50112 translocate 1  (cytoplasm)

13562. KLMA_50112_Post_translation_PSTA_sec_Ssa1_Ydj1_Snl1_complex
   ATP + H2O + KLMA 50112 translocate 1 -> H+ + ADP + phosphate + KLMA 50112 translocate 2  (cytoplasm)

13563. KLMA_50112_Post_translation_PSTA_sec_SEC61SEC63C_complex
   KLMA 50112 translocate 2 -> KLMA 50112 translocate 3  (cytoplasm)

13564. KLMA_50113 folding into c
   KLMA 50113 peptide -> KLMA 50113 folding  (cytoplasm)

13565. KLMA_50113 Misfolding
   KLMA 50113 folding -> KLMA 50113 misfolding  (cytoplasm)

13566. KLMA_50113 Misfolding
   KLMA 50113 misfolding -> KLMA 50113 subunit  (cytoplasm)

13567. r_KLMA_50113_subunit_degradation
   2017 ATP + 2017 H2O + KLMA 50113 subunit -> 2017 H+ + 2017 ADP + 2017 phosphate + 58 L-glycine + 123 L-serine + 146 L-glutamate + 74 L-glutamine + 74 L-aspartate + 89 L-alanine + 87 L-asparagine + 75 L-arginine + 78 L-threonine + 13 L-cysteine + 17 L-tryptophan + 25 L-methionine + 163 L-leucine + 98 L-valine + 115 L-isoleucine + 125 L-lysine + 46 L-proline + 31 L-histidine + 59 L-phenylalanine + 57 L-tyrosine  (cytoplasm)

13568. KLMA_50117 folding into c
   KLMA 50117 peptide -> KLMA 50117 folding  (cytoplasm)

13569. KLMA_50117 Misfolding
   KLMA 50117 folding -> KLMA 50117 misfolding  (cytoplasm)

13570. KLMA_50117 Misfolding
   KLMA 50117 misfolding -> KLMA 50117 subunit  (cytoplasm)

13571. r_KLMA_50117_subunit_degradation
   581 ATP + 581 H2O + KLMA 50117 subunit -> 581 H+ + 581 ADP + 581 phosphate + 28 L-glycine + 40 L-serine + 30 L-glutamate + 11 L-glutamine + 32 L-aspartate + 37 L-alanine + 27 L-asparagine + 14 L-arginine + 21 L-threonine + 3 L-cysteine + 3 L-tryptophan + 4 L-methionine + 44 L-leucine + 38 L-valine + 36 L-isoleucine + 33 L-lysine + 9 L-proline + 13 L-histidine + 13 L-phenylalanine + 12 L-tyrosine  (cytoplasm)

13572. KLMA_50118_Post_translation_PSTA_sec_RAC_complex
   KLMA 50118 peptide -> KLMA 50118 translocate 1  (cytoplasm)

13573. KLMA_50118_Post_translation_PSTA_sec_Ssa1_Ydj1_Snl1_complex
   ATP + H2O + KLMA 50118 translocate 1 -> H+ + ADP + phosphate + KLMA 50118 translocate 2  (cytoplasm)

13574. KLMA_50118_Post_translation_PSTA_sec_SEC61SEC63C_complex
   KLMA 50118 translocate 2 -> KLMA 50118 translocate 3  (cytoplasm)

13575. KLMA_50121 signal peptide recognition
   KLMA 50121 peptide -> KLMA 50121 translocate 1  (cytoplasm)

13576. KLMA_50121 signal peptide recognition
   KLMA 50121 translocate 1 -> KLMA 50121 translocate 2  (cytoplasm)

13577. Biding of KLMA_50121-SRPC-SRC to the translocator SEC61C SRCPC and SRC dissociation
   2 H2O + 2 GTP + KLMA 50121 translocate 2 -> H+ + 2 phosphate + 2 GDP + KLMA 50121 translocate 3  (cytoplasm)

13578. Biding of KLMA_50121-SRPC-SRC to the translocator SEC61C alternative SRCPC and SRC dissociation
   2 H2O + 2 GTP + KLMA 50121 translocate 2 -> H+ + 2 phosphate + 2 GDP + KLMA 50121 translocate 3  (cytoplasm)

13579. KLMA_50129 folding into c
   KLMA 50129 peptide -> KLMA 50129 folding  (cytoplasm)

13580. KLMA_50129 Misfolding
   KLMA 50129 folding -> KLMA 50129 misfolding  (cytoplasm)

13581. KLMA_50129 Misfolding
   KLMA 50129 misfolding -> KLMA 50129 subunit  (cytoplasm)

13582. r_KLMA_50129_subunit_degradation
   1062 ATP + 1062 H2O + KLMA 50129 subunit -> 1062 H+ + 1062 ADP + 1062 phosphate + 56 L-glycine + 78 L-serine + 31 L-glutamate + 39 L-glutamine + 53 L-aspartate + 44 L-alanine + 44 L-asparagine + 49 L-arginine + 48 L-threonine + 4 L-cysteine + 4 L-tryptophan + 24 L-methionine + 73 L-leucine + 36 L-valine + 42 L-isoleucine + 54 L-lysine + 42 L-proline + 42 L-histidine + 24 L-phenylalanine + 31 L-tyrosine  (cytoplasm)

13583. KLMA_50139_Post_translation_PSTA_sec_RAC_complex
   KLMA 50139 peptide -> KLMA 50139 translocate 1  (cytoplasm)

13584. KLMA_50139_Post_translation_PSTA_sec_Ssa1_Ydj1_Snl1_complex
   ATP + H2O + KLMA 50139 translocate 1 -> H+ + ADP + phosphate + KLMA 50139 translocate 2  (cytoplasm)

13585. KLMA_50139_Post_translation_PSTA_sec_SEC61SEC63C_complex
   KLMA 50139 translocate 2 -> KLMA 50139 translocate 3  (cytoplasm)

13586. KLMA_50144_Post_translation_PSTA_sec_RAC_complex
   KLMA 50144 peptide -> KLMA 50144 translocate 1  (cytoplasm)

13587. KLMA_50144_Post_translation_PSTA_sec_Ssa1_Ydj1_Snl1_complex
   ATP + H2O + KLMA 50144 translocate 1 -> H+ + ADP + phosphate + KLMA 50144 translocate 2  (cytoplasm)

13588. KLMA_50144_Post_translation_PSTA_sec_SEC61SEC63C_complex
   KLMA 50144 translocate 2 -> KLMA 50144 translocate 3  (cytoplasm)

13589. KLMA_50151 folding into c
   KLMA 50151 peptide -> KLMA 50151 folding  (cytoplasm)

13590. KLMA_50151 Misfolding
   KLMA 50151 folding -> KLMA 50151 misfolding  (cytoplasm)

13591. KLMA_50151 Misfolding
   KLMA 50151 misfolding -> KLMA 50151 subunit  (cytoplasm)

13592. r_KLMA_50151_subunit_degradation
   620 ATP + 620 H2O + KLMA 50151 subunit -> 620 H+ + 620 ADP + 620 phosphate + 32 L-glycine + 44 L-serine + 24 L-glutamate + 24 L-glutamine + 35 L-aspartate + 20 L-alanine + 19 L-asparagine + 17 L-arginine + 26 L-threonine + 10 L-cysteine + 9 L-tryptophan + 15 L-methionine + 51 L-leucine + 20 L-valine + 25 L-isoleucine + 34 L-lysine + 24 L-proline + 8 L-histidine + 24 L-phenylalanine + 17 L-tyrosine  (cytoplasm)

13593. KLMA_50154 folding into c
   KLMA 50154 peptide -> KLMA 50154 folding  (cytoplasm)

13594. KLMA_50154 Misfolding
   KLMA 50154 folding -> KLMA 50154 misfolding  (cytoplasm)

13595. KLMA_50154 Misfolding
   KLMA 50154 misfolding -> KLMA 50154 subunit  (cytoplasm)

13596. r_KLMA_50154_subunit_degradation
   1019 ATP + 1019 H2O + KLMA 50154 subunit -> 1019 H+ + 1019 ADP + 1019 phosphate + 61 L-glycine + 50 L-serine + 55 L-glutamate + 28 L-glutamine + 58 L-aspartate + 67 L-alanine + 21 L-asparagine + 32 L-arginine + 45 L-threonine + 11 L-cysteine + 9 L-tryptophan + 18 L-methionine + 55 L-leucine + 50 L-valine + 55 L-isoleucine + 58 L-lysine + 44 L-proline + 22 L-histidine + 32 L-phenylalanine + 14 L-tyrosine  (cytoplasm)

13597. KLMA_50161 folding into c
   KLMA 50161 peptide -> KLMA 50161 folding  (cytoplasm)

13598. KLMA_50161 Misfolding
   KLMA 50161 folding -> KLMA 50161 misfolding  (cytoplasm)

13599. KLMA_50161 Misfolding
   KLMA 50161 misfolding -> KLMA 50161 subunit  (cytoplasm)

13600. r_KLMA_50161_subunit_degradation
   764 ATP + 764 H2O + KLMA 50161 subunit -> 764 H+ + 764 ADP + 764 phosphate + 55 L-glycine + 43 L-serine + 43 L-glutamate + 12 L-glutamine + 38 L-aspartate + 51 L-alanine + 24 L-asparagine + 16 L-arginine + 28 L-threonine + 8 L-cysteine + L-tryptophan + 9 L-methionine + 51 L-leucine + 60 L-valine + 30 L-isoleucine + 48 L-lysine + 20 L-proline + 14 L-histidine + 26 L-phenylalanine + 12 L-tyrosine  (cytoplasm)

13601. KLMA_50177 signal peptide recognition
   KLMA 50177 peptide -> KLMA 50177 translocate 1  (cytoplasm)

13602. KLMA_50177 signal peptide recognition
   KLMA 50177 translocate 1 -> KLMA 50177 translocate 2  (cytoplasm)

13603. Biding of KLMA_50177-SRPC-SRC to the translocator SEC61C SRCPC and SRC dissociation
   2 H2O + 2 GTP + KLMA 50177 translocate 2 -> H+ + 2 phosphate + 2 GDP + KLMA 50177 translocate 3  (cytoplasm)

13604. Biding of KLMA_50177-SRPC-SRC to the translocator SEC61C alternative SRCPC and SRC dissociation
   2 H2O + 2 GTP + KLMA 50177 translocate 2 -> H+ + 2 phosphate + 2 GDP + KLMA 50177 translocate 3  (cytoplasm)

13605. KLMA_50178 folding into c
   KLMA 50178 peptide -> KLMA 50178 folding  (cytoplasm)

13606. KLMA_50178 Misfolding
   KLMA 50178 folding -> KLMA 50178 misfolding  (cytoplasm)

13607. KLMA_50178 Misfolding
   KLMA 50178 misfolding -> KLMA 50178 subunit  (cytoplasm)

13608. r_KLMA_50178_subunit_degradation
   568 ATP + 568 H2O + KLMA 50178 subunit -> 568 H+ + 568 ADP + 568 phosphate + 34 L-glycine + 32 L-serine + 33 L-glutamate + 15 L-glutamine + 18 L-aspartate + 39 L-alanine + 20 L-asparagine + 17 L-arginine + 17 L-threonine + 10 L-cysteine + 3 L-tryptophan + 6 L-methionine + 44 L-leucine + 30 L-valine + 30 L-isoleucine + 26 L-lysine + 21 L-proline + 14 L-histidine + 17 L-phenylalanine + 12 L-tyrosine  (cytoplasm)

13609. KLMA_50183 folding into c
   KLMA 50183 peptide -> KLMA 50183 folding  (cytoplasm)

13610. KLMA_50183 Misfolding
   KLMA 50183 folding -> KLMA 50183 misfolding  (cytoplasm)

13611. KLMA_50183 Misfolding
   KLMA 50183 misfolding -> KLMA 50183 subunit  (cytoplasm)

13612. r_KLMA_50183_subunit_degradation
   499 ATP + 499 H2O + KLMA 50183 subunit -> 499 H+ + 499 ADP + 499 phosphate + 41 L-glycine + 28 L-serine + 24 L-glutamate + 14 L-glutamine + 21 L-aspartate + 30 L-alanine + 14 L-asparagine + 15 L-arginine + 24 L-threonine + 5 L-cysteine + 14 L-methionine + 32 L-leucine + 35 L-valine + 23 L-isoleucine + 28 L-lysine + 9 L-proline + 5 L-histidine + 11 L-phenylalanine + 12 L-tyrosine  (cytoplasm)

13613. KLMA_50192 signal peptide recognition
   KLMA 50192 peptide -> KLMA 50192 translocate 1  (cytoplasm)

13614. KLMA_50192 signal peptide recognition
   KLMA 50192 translocate 1 -> KLMA 50192 translocate 2  (cytoplasm)

13615. Biding of KLMA_50192-SRPC-SRC to the translocator SEC61C SRCPC and SRC dissociation
   2 H2O + 2 GTP + KLMA 50192 translocate 2 -> H+ + 2 phosphate + 2 GDP + KLMA 50192 translocate 3  (cytoplasm)

13616. Biding of KLMA_50192-SRPC-SRC to the translocator SEC61C alternative SRCPC and SRC dissociation
   2 H2O + 2 GTP + KLMA 50192 translocate 2 -> H+ + 2 phosphate + 2 GDP + KLMA 50192 translocate 3  (cytoplasm)

13617. KLMA_50193 folding into c
   KLMA 50193 peptide -> KLMA 50193 folding  (cytoplasm)

13618. KLMA_50193 Misfolding
   KLMA 50193 folding -> KLMA 50193 misfolding  (cytoplasm)

13619. KLMA_50193 Misfolding
   KLMA 50193 misfolding -> KLMA 50193 subunit  (cytoplasm)

13620. r_KLMA_50193_subunit_degradation
   718 ATP + 718 H2O + KLMA 50193 subunit -> 718 H+ + 718 ADP + 718 phosphate + 29 L-glycine + 46 L-serine + 44 L-glutamate + 14 L-glutamine + 39 L-aspartate + 26 L-alanine + 22 L-asparagine + 39 L-arginine + 30 L-threonine + 6 L-cysteine + 5 L-tryptophan + 16 L-methionine + 51 L-leucine + 37 L-valine + 30 L-isoleucine + 41 L-lysine + 21 L-proline + 10 L-histidine + 23 L-phenylalanine + 25 L-tyrosine  (cytoplasm)

13621. KLMA_50195_Post_translation_PSTA_sec_RAC_complex
   KLMA 50195 peptide -> KLMA 50195 translocate 1  (cytoplasm)

13622. KLMA_50195_Post_translation_PSTA_sec_Ssa1_Ydj1_Snl1_complex
   ATP + H2O + KLMA 50195 translocate 1 -> H+ + ADP + phosphate + KLMA 50195 translocate 2  (cytoplasm)

13623. KLMA_50195_Post_translation_PSTA_sec_SEC61SEC63C_complex
   KLMA 50195 translocate 2 -> KLMA 50195 translocate 3  (cytoplasm)

13624. KLMA_50197_Post_translation_PSTA_sec_RAC_complex
   KLMA 50197 peptide -> KLMA 50197 translocate 1  (cytoplasm)

13625. KLMA_50197_Post_translation_PSTA_sec_Ssa1_Ydj1_Snl1_complex
   ATP + H2O + KLMA 50197 translocate 1 -> H+ + ADP + phosphate + KLMA 50197 translocate 2  (cytoplasm)

13626. KLMA_50197_Post_translation_PSTA_sec_SEC61SEC63C_complex
   KLMA 50197 translocate 2 -> KLMA 50197 translocate 3  (cytoplasm)

13627. KLMA_50217 folding into c
   KLMA 50217 peptide -> KLMA 50217 folding  (cytoplasm)

13628. KLMA_50217 Misfolding
   KLMA 50217 folding -> KLMA 50217 misfolding  (cytoplasm)

13629. KLMA_50217 Misfolding
   KLMA 50217 misfolding -> KLMA 50217 subunit  (cytoplasm)

13630. r_KLMA_50217_subunit_degradation
   413 ATP + 413 H2O + KLMA 50217 subunit -> 413 H+ + 413 ADP + 413 phosphate + 24 L-glycine + 19 L-serine + 22 L-glutamate + 10 L-glutamine + 21 L-aspartate + 13 L-alanine + 15 L-asparagine + 16 L-arginine + 22 L-threonine + 4 L-cysteine + 2 L-tryptophan + 9 L-methionine + 31 L-leucine + 14 L-valine + 21 L-isoleucine + 27 L-lysine + 13 L-proline + 9 L-histidine + 15 L-phenylalanine + 12 L-tyrosine  (cytoplasm)

13631. KLMA_50226 folding into c
   KLMA 50226 peptide -> KLMA 50226 folding  (cytoplasm)

13632. KLMA_50226 Misfolding
   KLMA 50226 folding -> KLMA 50226 misfolding  (cytoplasm)

13633. KLMA_50226 Misfolding
   KLMA 50226 misfolding -> KLMA 50226 subunit  (cytoplasm)

13634. r_KLMA_50226_subunit_degradation
   273 ATP + 273 H2O + KLMA 50226 subunit -> 273 H+ + 273 ADP + 273 phosphate + 14 L-glycine + 17 L-serine + 13 L-glutamate + 9 L-glutamine + 17 L-aspartate + 8 L-alanine + 8 L-asparagine + 11 L-arginine + 9 L-threonine + L-cysteine + 2 L-tryptophan + 4 L-methionine + 22 L-leucine + 18 L-valine + 13 L-isoleucine + 15 L-lysine + 9 L-proline + 2 L-histidine + 11 L-phenylalanine + 8 L-tyrosine  (cytoplasm)

13635. KLMA_50229 folding into c
   KLMA 50229 peptide -> KLMA 50229 folding  (cytoplasm)

13636. KLMA_50229 Misfolding
   KLMA 50229 folding -> KLMA 50229 misfolding  (cytoplasm)

13637. KLMA_50229 Misfolding
   KLMA 50229 misfolding -> KLMA 50229 subunit  (cytoplasm)

13638. r_KLMA_50229_subunit_degradation
   271 ATP + 271 H2O + KLMA 50229 subunit -> 271 H+ + 271 ADP + 271 phosphate + 10 L-glycine + 19 L-serine + 20 L-glutamate + 6 L-glutamine + 13 L-aspartate + 11 L-alanine + 11 L-asparagine + 7 L-arginine + 4 L-threonine + 3 L-cysteine + 8 L-methionine + 18 L-leucine + 12 L-valine + 24 L-isoleucine + 15 L-lysine + 8 L-proline + 6 L-histidine + 4 L-phenylalanine + 11 L-tyrosine  (cytoplasm)

13639. KLMA_50232_Post_translation_PSTA_sec_RAC_complex
   KLMA 50232 peptide -> KLMA 50232 translocate 1  (cytoplasm)

13640. KLMA_50232_Post_translation_PSTA_sec_Ssa1_Ydj1_Snl1_complex
   ATP + H2O + KLMA 50232 translocate 1 -> H+ + ADP + phosphate + KLMA 50232 translocate 2  (cytoplasm)

13641. KLMA_50232_Post_translation_PSTA_sec_SEC61SEC63C_complex
   KLMA 50232 translocate 2 -> KLMA 50232 translocate 3  (cytoplasm)

13642. KLMA_50233_Post_translation_PSTA_sec_RAC_complex
   KLMA 50233 peptide -> KLMA 50233 translocate 1  (cytoplasm)

13643. KLMA_50233_Post_translation_PSTA_sec_Ssa1_Ydj1_Snl1_complex
   ATP + H2O + KLMA 50233 translocate 1 -> H+ + ADP + phosphate + KLMA 50233 translocate 2  (cytoplasm)

13644. KLMA_50233_Post_translation_PSTA_sec_SEC61SEC63C_complex
   KLMA 50233 translocate 2 -> KLMA 50233 translocate 3  (cytoplasm)

13645. KLMA_50235 signal peptide recognition
   KLMA 50235 peptide -> KLMA 50235 translocate 1  (cytoplasm)

13646. KLMA_50235 signal peptide recognition
   KLMA 50235 translocate 1 -> KLMA 50235 translocate 2  (cytoplasm)